KBase model GCF_000196255.1: Alternate Carbon Metabolism
Organism: Photobacterium profundum SS9
8 reactions and 8 genes.
The model file names no subsystems; reactions are grouped by the subsystem or pathway that their identifiers have in BiGG, VMH, KEGG or MetaCyc, so a group may be only a fragment of its pathway.

1. Lactose galactohydrolase (rxn00816_c0), EC 3.2.1.108, 3.2.1.23
   H2O + LACT <-> D-Glucose + Galactose  (cytosol)
   Genes: PBPR_RS18515

2. Amylomaltase (maltohexaose) (rxn08129_c0), EC 2.4.1.25
   Maltose + Maltohexaose <-> D-Glucose + Maltoheptaose  (cytosol)
   Genes: PBPR_RS25120

3. Maltodextrin phosphorylase (maltoheptaose) (rxn08943_c0)
   Phosphate + Maltoheptaose <-> Glucose-1-phosphate + Maltohexaose  (cytosol)
   Genes: PBPR_RS25125

4. Maltodextrin phosphorylase (maltopentaose) (rxn08941_c0)
   Phosphate + Maltopentaose <-> Glucose-1-phosphate + Maltotetraose  (cytosol)
   Genes: PBPR_RS25125

5. Maltodextrin phosphorylase (maltohexaose) (rxn08942_c0)
   Phosphate + Maltohexaose <-> Glucose-1-phosphate + Maltopentaose  (cytosol)
   Genes: PBPR_RS25125

6. Acetyl-CoA:maltose O-acetyltransferase (rxn01133_c0), EC 2.3.1.79
   Acetyl-CoA + Maltose -> CoA + Acetyl-maltose  (cytosol)
   Genes: PBPR_RS20790 and PBPR_RS23075 and PBPR_RS18375

7. D-Mannitol-1-phosphate:NAD+ 5-oxidoreductase (rxn00546_c0), EC 1.1.1.17
   NAD + D-mannitol-1-phosphate <-> NADH + H+ + D-fructose-6-phosphate  (cytosol)
   Genes: PBPR_RS20170

8. Arbutin 6-phosphate glucohydrolase (rxn08025_c0), EC 3.2.1.86
   H2O + Arbutin-6P <-> D-glucose-6-phosphate + Quinol  (cytosol)
   Genes: PBPR_RS02545